SRR9220159.asm1 (Gibbons-Lab/2021_microbiome_course_data): Alternate Carbon and Nitrogen source, Nucleotide Metabolism
Organism: an organism or community that the file does not name
5 reactions and 2 genes.
The model file names no subsystems; reactions are grouped by the subsystem or pathway that their identifiers have in BiGG, VMH, KEGG or MetaCyc, so a group may be only a fragment of its pathway.

- 3-Ureidoisobutyrate + H2O + 2 H+ -> L-3-Amino-isobutanoate + CO2 + Ammonium in the cytosol. Beta ureidopropionase, no gene assigned.
- H2O + O2 + Urate -> 5-Hydroxyisourate + Hydrogen peroxide + H+ in the cytosol. Urate oxidase (EC 1.7.3.3), encoded by k141_145_27.
- 5-Hydroxyisourate + H2O <-> 5-Hydroxy-2-oxo-4-ureido-2,5-dihydro-1H-imidazole-5-carboxylate in the cytosol. Hydroxyisourate hydrolase (EC 3.5.2.17), encoded by k141_124_5.
- 5-Hydroxy-2-oxo-4-ureido-2,5-dihydro-1H-imidazole-5-carboxylate + H+ -> Allantoin + CO2 in the cytosol. 2 oxo 4 hydroxy 4 carboxy 5 ureidoimidazoline decarboxylase  alltn R producing, spontaneous (no gene).
- Allantoin (alltn__R_c) <-> Allantoin (alltn_c) in the cytosol. Allantoin racemase, no gene assigned.

Genes: k141_124_5, k141_145_27